iMiceBrain_APOE_annotated_FINAL (BaloniLab/iMiceBrain): Starch and sucrose metabolism
Organism: Mus musculus
36 reactions and 25 genes.

reaction | equation | compartment | EC | gene rule | PMID
AMY1e: Alpha-amylase, extracellular (strch1 -> strch2) | 8 H2O + Starch, Structure 1 (1,6-{7[1,4-Glc], 4[1,4-Glc]}) -> 8 D-Glucose + Starch, Structure 2 (1,6-{2[1,4-Glc], [1,4-Glc]}) | extracellular | - | Slc3a2 or Amy2a5 or Amy2a2 or Amy2a4 or Amy2a3 or Amy1 or (Slc3a1 and Slc7a9) | -
RE0915E: Alpha-Amylase | H2O + Maltotetraose <-> D-Glucose + Maltotriose | extracellular | - | Amy2a5 or Amy2a2 or Amy2a4 or Amy2a3 or Lyzl1 or Amy1 | -
RE0926E: Alpha-Amylase | H2O + Maltopentaose <-> D-Glucose + Maltotetraose | extracellular | 3.2.1.20, 3.2.1.74 | Amy2a4 or Amy2a3 or Amy2a2 or Amy2a5 or Amy1 or Lyzl1 | -
RE0935E: Alpha-Amylase | H2O + Maltohexaose <-> D-Glucose + Maltopentaose | extracellular | 3.2.1.20 | Amy2a4 or Amy2a3 or Amy2a2 or Amy2a5 or Amy1 or Lyzl1 | -
RE0958E: Alpha-Amylase | H2O + Maltodecaose <-> D-Glucose + Maltononaose | extracellular | - | Amy2a4 or Amy2a3 or Amy2a2 or Amy2a5 or Amy1 or Lyzl1 | -
HMR_8571: Alpha-Amylase | 2 H2O + Maltononaose -> 2 D-Glucose + Maltoheptaose | extracellular | - | Lyzl1 or Amy2a4 or Amy2a3 or Amy2a2 or Amy2a5 or Amy1 | -
HMR_8573: Alpha-Amylase | H2O + Maltoheptaose -> D-Glucose + Maltohexaose | extracellular | - | Lyzl1 or Amy2a4 or Amy2a3 or Amy2a2 or Amy2a5 or Amy1 | -
HMR_8575: Alpha-Amylase | H2O + Maltohexaose -> D-Glucose + Maltopentaose | extracellular | - | Lyzl1 or Amy2a4 or Amy2a3 or Amy2a2 or Amy2a5 or Amy1 | -
HMR_8577: Alpha-Amylase | H2O + Maltopentaose -> D-Glucose + Maltotetraose | extracellular | - | Lyzl1 or Amy2a4 or Amy2a3 or Amy2a2 or Amy2a5 or Amy1 | -
HMR_8579: Alpha-Amylase | H2O + Maltotetraose -> D-Glucose + Maltotriose | extracellular | - | Lyzl1 or Amy2a4 or Amy2a3 or Amy2a2 or Amy2a5 or Amy1 | -
RE0944E: Alpha-Amylase | H2O + Maltoheptaose <-> D-Glucose + Maltohexaose | extracellular | 3.2.1.20 | Amy2a4 or Amy2a3 or Amy2a2 or Amy2a5 or Amy1 or Lyzl1 | -
MLTG1e: Maltodextrin glucosidase (maltotriose), extracellular | H2O + Maltotriose -> D-Glucose + Maltose | extracellular | 3.2.1.20 | Mgam | -
MALTe: Alpha-glucosidase, extracellular | H2O + Maltose -> 2 D-Glucose | extracellular | 3.2.1.20 | Mgam | -
O16G2e: Oligo-1,6-glucosidase (strch2 ->strch3), extracellular | H2O + Starch, Structure 2 (1,6-{2[1,4-Glc], [1,4-Glc]}) -> D-Glucose + Maltose | extracellular | - | Sis | -
AMY2e: Alpha-amylase, extracellular (glygn2 -> glygn4) | 8 H2O + Glycogen, Structure 2 (Glycogenin-1,6-{7[1,4-Glc], 4[1,4-Glc]}) -> 8 D-Glucose + Glycogen, Structure 4 (Glycogenin-1,6-{2[1,4-Glc], [1,4-Glc]}) | extracellular | - | Slc3a2 or Amy2a5 or Amy2a2 or Amy2a4 or Amy2a3 or Amy1 or (Slc3a1 and Slc7a9) | -
RE0958C: Alpha-Amylase | H2O + Maltodecaose <-> D-Fructose + Maltononaose | cytoplasm | - | - | -
HMR_8570: Alpha-Amylase | 2 H2O + Maltononaose -> 2 D-Fructose + Maltoheptaose | cytoplasm | - | Lyzl1 or Amy2a4 or Amy2a3 or Amy2a2 or Amy2a5 or Amy1 | -
HMR_8572: Alpha-Amylase | H2O + Maltoheptaose -> D-Fructose + Maltohexaose | cytoplasm | - | Lyzl1 or Amy2a4 or Amy2a3 or Amy2a2 or Amy2a5 or Amy1 | -
HMR_8574: Alpha-Amylase | H2O + Maltohexaose -> D-Fructose + Maltopentaose | cytoplasm | - | Lyzl1 or Amy2a4 or Amy2a3 or Amy2a2 or Amy2a5 or Amy1 | -
HMR_8576: Alpha-Amylase | H2O + Maltopentaose -> D-Fructose + Maltotetraose | cytoplasm | - | Lyzl1 or Amy2a4 or Amy2a3 or Amy2a2 or Amy2a5 or Amy1 | -
HMR_8578: Alpha-Amylase | H2O + Maltotetraose -> D-Fructose + Maltotriose | cytoplasm | - | Lyzl1 or Amy2a4 or Amy2a3 or Amy2a2 or Amy2a5 or Amy1 | -
RE0915C: Alpha-Amylase | H2O + Maltotetraose <-> D-Fructose + Maltotriose | cytoplasm | - | - | -
HMR_8580: Alpha-Amylase | H2O + Maltotriose -> D-Fructose + Maltose | cytoplasm | - | Lyzl1 or Amy2a4 or Amy2a3 or Amy2a2 or Amy2a5 or Amy1 | -
HMR_8582: Alpha-Amylase | H2O + Maltose -> 2 D-Fructose | cytoplasm | - | Lyzl1 or Amy2a4 or Amy2a3 or Amy2a2 or Amy2a5 or Amy1 | -
MALT: Alpha glucosidase | H2O + Maltose -> 2 D-Glucose | cytoplasm | 3.2.1.20 | Mgam or Gaa or Ganc | -
MLTG1: Maltodextrin glucosidase (maltotriose) | H2O + Maltotriose -> Maltose + D-Glucose | cytoplasm | 3.2.1.20 | Ganc | -
UDPGD: UDPglucose 6-dehydrogenase | H2O + 2 NAD+ + Uridine-5'-Diphosphate-Glucose -> 3 H+ + 2 NADH + Uridine-5'-Diphosphate-Glucuronate | cytoplasm | 1.1.1.22 | Ugdh | -
MLTG1ly: Maltodextrin glucosidase (maltotriose), lysosome | H2O + Maltotriose -> D-Glucose + Maltose | lysosome | 3.2.1.20 | Gaa | -
MALTly: Alpha-glucosidase, lysosomal | H2O + Maltose -> 2 D-Glucose | lysosome | 3.2.1.20 | Gaa | -
UDPGP: UDP-glucose glucophosphohydrolase | H2O + Uridine-5'-Diphosphate-Glucose -> 2 H+ + Uridine-5'-Monophosphate + D-Glucose 1-Phosphate | cytoplasm | 3.6.1.45, 3.6.1.8, 3.6.1.9 | Enpp1 or Enpp3 or Enpp2 | -
GLPASE2: Glycogen phosphorylase (amyls -> glc-D) | 7 H2O + Glycogen, Structure 3 (Glycogenin-7[1,4-Glc]) -> 7 D-Glucose + Tyr-194 Of Apo-Glycogenin Protein (Primer For Glycogen Synthesis) | cytoplasm | - | Pygb or Pygl or Pygm | -
GGNG: Glycogenin self-glucosylation | Tyr-194 Of Apo-Glycogenin Protein (Primer For Glycogen Synthesis) + 8 Uridine-5'-Diphosphate-Glucose -> 8 H+ + 8 Uridine Diphosphate + Primed Glycogenin (Glycogenin-8[1,4-Glc]) | cytoplasm | - | (Gyg1 and Gys2) or (Gys2 and Gyg1) or (Gys1 and Gyg1) or (Gyg1 and Gys1) | -
GLGNS1: Glycogen synthase (ggn -> glygn1) | 3 Uridine-5'-Diphosphate-Glucose + Primed Glycogenin (Glycogenin-8[1,4-Glc]) -> 3 H+ + 3 Uridine Diphosphate + Glycogen, Structure 1 (Glycogenin-11[1,4-Glc]) | cytoplasm | - | (Gyg1 and Gys1) or (Gys2 and Gyg1) or (Gys1 and Gyg1) or (Gyg1 and Gys2) | -
GLBRAN: 1,4-alpha-glucan branching enzyme (glygn1 -> glygn2) | Glycogen, Structure 1 (Glycogenin-11[1,4-Glc]) -> Glycogen, Structure 2 (Glycogenin-1,6-{7[1,4-Glc], 4[1,4-Glc]}) | cytoplasm | - | Gbe1 | -
GLPASE1: Glycogen phosphorylase (glygn2 -> dxtrn) | 3 Orthophosphate + Glycogen, Structure 2 (Glycogenin-1,6-{7[1,4-Glc], 4[1,4-Glc]}) -> 3 D-Glucose 1-Phosphate + Phosphorylase-Limit Dextrin (Glycogenin-1,6{4[1,4-Glc], 4[1,4-Glc]}) | cytoplasm | - | Pygb or Pygm or Pygl | -
GLDBRAN: Glycogen debranching enzyme | H2O + Phosphorylase-Limit Dextrin (Glycogenin-1,6{4[1,4-Glc], 4[1,4-Glc]}) -> D-Glucose + Glycogen, Structure 3 (Glycogenin-7[1,4-Glc]) | cytoplasm | - | Agl | -